Pathway: Atrazine degradation - Paraburkholderia phytofirmans OLGA172
KEGG pathway buz00791
Organism: Paraburkholderia phytofirmans OLGA172 (Prokaryotes > Bacteria > Betaproteobacteria > Paraburkholderia)
Genes are placed on KEGG's reference pathway by orthology. The organism may not use every step.
Class: Metabolism > Xenobiotics biodegradation and metabolism

[Reactions]
* Urea => CO2. Urea + H2O <=> CO2 + 2 Ammonia (R00131, EC 3.5.1.5). Catalysed by urease subunit alpha: ureC (AYM40_03540); urease subunit beta: ureB (AYM40_03545); urease subunit gamma: ureA (AYM40_03550).
* Urea => Urea-1-carboxylate. ATP + Urea + HCO3- <=> ADP + Orthophosphate + Urea-1-carboxylate (R00774, EC 6.3.4.6). Catalysed by urea/guanidine carboxylase: AYM40_26920.
* Urea-1-carboxylate => CO2. Urea-1-carboxylate + H2O <=> 2 CO2 + 2 Ammonia (R00005, EC 3.5.1.54). Catalysed by allophanate hydrolase: AYM40_26965.
* Urea => HCO3-. Urea + 2 H2O <=> HCO3- + 2 Ammonia (R13420, EC 3.5.1.5). Catalysed by urease subunit alpha: ureC; urease subunit beta: ureB; urease subunit gamma: ureA.
* ATP + Guanidine + HCO3- <=> ADP + Orthophosphate + Carboxyguanidine (R13626, EC 6.3.4.26). Catalysed by urea/guanidine carboxylase: AYM40_26920.
